Atrazine degradation in Bifidobacterium dentium (strain ATCC 27534 / DSM 20436 / JCM 1195 / Bd1)
Subsystem of Path2Models BMID000000141231, a genome-scale metabolic model of Bifidobacterium dentium (strain ATCC 27534 / DSM 20436 / JCM 1195 / Bd1). It holds 1 reaction and 1 gene.
The model assigns no subsystems; reactions are grouped by the KEGG pathway of their KEGG reaction, so a group may be only a fragment of its pathway. Arrows are two-way because the pipeline did not curate directions.

1. urea-1-carboxylate amidohydrolase, EC 3.5.1.54
   3 H(+) + urea-1-carboxylate + H2O <-> 2 CO(2) + 2 NH4(+)  (intracellular)
   Genes: MetaCyc_GH09_97_MONOMER